mRNA capping I in an organism or community that the file does not name
Subsystem of iHsaEC21_clean (MSBIDynamics/HMPV-Host-VBOF), a genome-scale metabolic model of an organism or community that the file does not name. It holds 3 reactions and 2 genes.
The model file names no subsystems; reactions are grouped by the subsystem or pathway that their identifiers have in BiGG, VMH, KEGG or MetaCyc, so a group may be only a fragment of its pathway.

- H2O + a 5'-triphospho-purine-[mRNA] ⇌ a diphospho-5'-purine-3'-[mRNA] + Phosphate + H+ in the CCO-CYTOSOL. POLYNUCLEOTIDE-5-PHOSPHATASE-RXN (EC 3.1.3.33), encoded by RNGTT.
- a diphospho-5'-purine-3'-[mRNA] + GTP + H+ ⇌ a 5'-(5'-triphosphoguanosine)-purine-[mRNA] + Diphosphate in the CCO-CYTOSOL. MRNA-GUANYLYLTRANSFERASE-RXN (EC 2.7.7.50), encoded by RNGTT.
- a 5'-(5'-triphosphoguanosine)-purine-[mRNA] + S-Adenosyl-L-methionine ⇌ S-adenosyl-L-homocysteine + a 5'-(N7-methyl 5'-triphosphoguanosine)-(purine-ribonucleotide)-[mRNA] in the CCO-CYTOSOL. MRNA-GUANINE-N7--METHYLTRANSFERASE-RXN (EC 2.1.1.56), encoded by RNMT.

Genes: RNMT, RNGTT